One subsystem of blankName (QuantitativeBiology/ai-hackathon-humangem), a genome-scale metabolic model of Homo sapiens: 20 reactions and 54 genes.

- O2 + tetrahydrobiopterin + tryptophan → 4alpha-hydroxytetrahydrobiopterin + 5-hydroxy-L-tryptophan in the cytosol. L-tryptophan,tetrahydrobiopterin:oxygen oxidoreductase(5-hydroxylating) (EC 1.14.16.4), encoded by TPH1 or TPH2.
- 5-hydroxy-L-tryptophan + H+ → CO2 + serotonin in the cytosol. 5-Hydroxy-L-tryptophan decarboxy-lyase (EC 4.1.1.28), encoded by DDC. PMID 11513473.
- acetyl-CoA + serotonin → CoA + H+ + N-acetyl-serotonin in the cytosol. acetyl-CoA:aralkylamine N-acetyltransferase (EC 2.3.1.87), encoded by AANAT.
- N-acetyl-serotonin + SAM → H+ + melatonin + SAH in the cytosol. S-adenosyl-L-homocysteine:N-acetylserotonin O-methyltransferase (EC 2.1.1.4), encoded by ASMT.
- 6-hydroxymelatonin + H+ ⇌ hydroxide + melatonin in the cytosol. melatonin,NADPH---hemoprotein reductase:oxygen oxidoreductase (EC 1.14.14.1), encoded by CYP1B1 or CYP1A1 or CYP1A2. PMID 12044950.
- hydroxide + melatonin ⇌ melatonin radical in the cytosol. MAR04552, no gene assigned. PMID 12044950.
- cyclic-3-hydroxymelatonin + H2O ⇌ hydroxide + melatonin radical in the cytosol. MAR04553, no gene assigned. PMID 12044950.
- melatonin + O2 → formyl-N-acetyl-5-methoxykynurenamine in the cytosol. melatonin:oxygen 2,3-dioxygenase (indole-decyclizing) (EC 1.13.11.52), encoded by IDO1 or IDO2. PMID 12044950, 12044950.
- 2 formyl-N-acetyl-5-methoxykynurenamine + H2O2 → CO2 + formate + H+ + 2 N-acetyl-5-methoxykynuramine in the cytosol. MAR04551, no gene assigned. PMID 12044950.
- 6-hydroxy-1,2,3,4-tetrahydro-beta-carboline + H2O ⇌ formaldehyde + serotonin in the cytosol. MAR04554, no gene assigned. PMID 8891913.
- SAM + serotonin → H+ + N-methylserotonin + SAH in the cytosol. S-Adenosyl-L-methionine:amine N-methyltransferase (EC 2.1.1.49), encoded by INMT.
- N-methylserotonin + SAM ⇌ bufotenine + 2 H+ + SAH in the cytosol. S-Adenosyl-L-methionine:amine N-methyltransferase (EC 2.1.1.49), encoded by INMT.
- O2 + serotonin → formyl-5-hydroxykynurenamine in the cytosol. 5-hydroxytryptamine:oxygen 2,3-dioxygenase (indole-decyclizing) (EC 1.13.11.52), encoded by IDO1 or IDO2.
- H2O + O2 + serotonin → 5-hydroxyindoleacetaldehyde + H+ + H2O2 + NH3 in the cytosol. 5-Hydroxytryptamine:oxygen oxidoreductase(deaminating)(flavin-containing) (EC 1.4.3.4), encoded by MAOB or MAOA.
- 5-hydroxyindoleacetaldehyde + H2O + NAD+ → 5-hydroxyindoleacetate + 2 H+ + NADH in the cytosol. 5-Hydroxyindoleacetaldehyde:NAD+ oxidoreductase (EC 1.2.1.3), encoded by ALDH3A2 or ALDH2 or ALDH1B1 or ALDH9A1 or ALDH7A1. PMID 8155713, 8605195.
- 5-hydroxyindoleacetate + SAM → 5-methoxyindoleacetate + H+ + SAH in the cytosol. S-Adenosyl-L-methionine:N-acetylserotonin O-methyltransferase (EC 2.1.1.4), encoded by ASMT.
- 5-hydroxyindoleacetaldehyde + H2O + O2 → 5-hydroxyindoleacetate + H+ + H2O2 in the cytosol. 5-hydroxyindoleacetaldehyde:oxygen oxidoreductase (EC 1.2.3.1), encoded by AOX1. PMID 11569919, 16143537.
- 5-hydroxyindoleacetaldehyde + H+ + NADPH ⇌ 5-hydroxytryptophol + NADP+ in the cytosol. MAR04561 (EC 1.1.1.1), encoded by ADHFE1 or ADH6 or ADH1A or ADH7 or ADH1B or ADH5 or ADH4 or ADH1C. PMID 10336614, 10336614, 10336614.
- 5-hydroxytryptophol + SAM → 5-methoxytryptophol + H+ + SAH in the cytosol. MAR04563 (EC 2.1.1.6), encoded by COMT or LRRC51. PMID 7743212, 11821057.
- 6-hydroxymelatonin-sulfate + H+ ⇌ 6-hydroxymelatonin + sulfite in the cytosol. MAR04549 (EC 2.8.2.-), encoded by NDST1 or UST or CHST10 or CHST8 or SULT4A1 or CHST5 or HS6ST1 or NDST4 or CHST4 or CHST7 or HS2ST1 or CHST9 or GAL3ST2 or NDST3 or NDST2 or HS6ST2 or SULT1B1 or CHST2 or GAL3ST3 or CHST6 or HS6ST3 or GAL3ST4 or SULT1C4 or SULT1C2 or SULT1A3.

Subsystem: Serotonin and melatonin biosynthesis